Amino sugar and nucleotide sugar metabolism in Latilactobacillus curvatus
Subsystem of Latilactobacillus_curvatus_ELA204023_testmultiplegenomes (TheMEMOLab/SalmonMicrobialGenomeAtlas_SMGA), a genome-scale metabolic model of Latilactobacillus curvatus. It holds 11 reactions and 12 genes.
The model file names no subsystems; reactions are grouped by the subsystem or pathway that their identifiers have in BiGG, VMH, KEGG or MetaCyc, so a group may be only a fragment of its pathway.

1. D Glucosamine 1 phosphate 1 6 phosphomutase (R_rxn01485), EC 5.4.2.10
   D-Glucosamine 1-phosphate <=> D-Glucosamine 6-phosphate  (cytosol)
   Genes: Latilactobacillus_curvatus_ELA204023__testmultiplegenomes.RAST.CDS.48 or Latilactobacillus_curvatus_ELA204023__testmultiplegenomes.RAST.CDS.355

2. D glucosamine 6 phosphate aminohydrolase ketol isomerizing (R_rxn00552), EC 3.5.99.6
   H2O + D-Glucosamine 6-phosphate => Ammonium + D-Fructose 6-phosphate  (cytosol)
   Genes: Latilactobacillus_curvatus_ELA204023__testmultiplegenomes.RAST.CDS.1608

3. N Acetyl D glucosamine 6 phosphate amidohydrolase (R_rxn01484), EC 3.5.1.25
   H2O + N-Acetyl-D-glucosamine 6-phosphate <=> Acetate + D-Glucosamine 6-phosphate  (cytosol)
   Genes: Latilactobacillus_curvatus_ELA204023__testmultiplegenomes.RAST.CDS.1777

4. UDP N acetylmuramate NADP plus oxidoreductase (R_rxn02285), EC 1.1.1.158, 1.3.1.98
   Nicotinamide adenine dinucleotide phosphate + UDP-N-acetylmuramate <=> H+ + Nicotinamide adenine dinucleotide phosphate - reduced + UDP-N-acetyl-3-O-(1-carboxyvinyl)-D-glucosamine  (cytosol)
   Genes: Latilactobacillus_curvatus_ELA204023__testmultiplegenomes.RAST.CDS.1330

5. Acetyl CoA D glucosamine 1 phosphate N acetyltransferase (R_rxn03638), EC 2.3.1.157
   Acetyl-CoA + D-Glucosamine 1-phosphate => H+ + Coenzyme A + N-Acetyl-D-glucosamine 1-phosphate  (cytosol)
   Genes: Latilactobacillus_curvatus_ELA204023__testmultiplegenomes.RAST.CDS.581 and Latilactobacillus_curvatus_ELA204023__testmultiplegenomes.RAST.CDS.581

6. UTP N acetyl alpha D glucosamine 1 phosphate uridylyltransferase (R_rxn00293), EC 2.7.7.23
   UTP + N-Acetyl-D-glucosamine 1-phosphate => Diphosphate + UDP-N-acetyl-D-glucosamine  (cytosol)
   Genes: Latilactobacillus_curvatus_ELA204023__testmultiplegenomes.RAST.CDS.581 and Latilactobacillus_curvatus_ELA204023__testmultiplegenomes.RAST.CDS.581

7. UDP N acetyl D glucosamine 2 epimerase (R_rxn00292), EC 3.2.1.183, 5.1.3.14
   H2O + UDP-N-acetyl-D-glucosamine => UDP + N-Acetyl-D-mannosamine  (cytosol)
   Genes: Latilactobacillus_curvatus_ELA204023__testmultiplegenomes.RAST.CDS.1578

8. ATP N acyl D mannosamine 6 phosphotransferase (R_rxn01951), EC 2.7.1.60
   ATP + N-Acetyl-D-mannosamine => ADP + H+ + N-Acetyl-D-mannosamine 6-phosphate  (cytosol)
   Genes: Latilactobacillus_curvatus_ELA204023__testmultiplegenomes.RAST.CDS.1396 or Latilactobacillus_curvatus_ELA204023__testmultiplegenomes.RAST.CDS.1794

9. UDP N acetyl D glucosamine 2 epimerase (R_rxn00297), EC 5.1.3.14
   UDP-N-acetyl-D-glucosamine <=> UDP-N-acetyl-D-mannosamine  (cytosol)
   Genes: Latilactobacillus_curvatus_ELA204023__testmultiplegenomes.RAST.CDS.1578

10. Phosphoenolpyruvate UDP N acetyl D glucosamine 1 carboxyvinyl transferase (R_rxn00461), EC 2.5.1.7
   Phosphoenolpyruvate + UDP-N-acetyl-D-glucosamine => Phosphate + UDP-N-acetyl-3-O-(1-carboxyvinyl)-D-glucosamine  (cytosol)
   Genes: Latilactobacillus_curvatus_ELA204023__testmultiplegenomes.RAST.CDS.529 or Latilactobacillus_curvatus_ELA204023__testmultiplegenomes.RAST.CDS.1398

11. N acetylmuramate 6 phosphate hydro lyase N acetyl D glucosamine 6 phosphate forming (R_rxn08044), EC 4.2.1.126
   H2O + N-acetylmuramate 6-phosphate <=> H+ + D-Lactate + N-Acetyl-D-glucosamine 6-phosphate  (cytosol)
   Genes: Latilactobacillus_curvatus_ELA204023__testmultiplegenomes.RAST.CDS.1157

Genes: Latilactobacillus_curvatus_ELA204023__testmultiplegenomes.RAST.CDS.1578, Latilactobacillus_curvatus_ELA204023__testmultiplegenomes.RAST.CDS.581, Latilactobacillus_curvatus_ELA204023__testmultiplegenomes.RAST.CDS.529, Latilactobacillus_curvatus_ELA204023__testmultiplegenomes.RAST.CDS.1398, Latilactobacillus_curvatus_ELA204023__testmultiplegenomes.RAST.CDS.1608, Latilactobacillus_curvatus_ELA204023__testmultiplegenomes.RAST.CDS.1777, Latilactobacillus_curvatus_ELA204023__testmultiplegenomes.RAST.CDS.48, Latilactobacillus_curvatus_ELA204023__testmultiplegenomes.RAST.CDS.355, Latilactobacillus_curvatus_ELA204023__testmultiplegenomes.RAST.CDS.1396, Latilactobacillus_curvatus_ELA204023__testmultiplegenomes.RAST.CDS.1794, Latilactobacillus_curvatus_ELA204023__testmultiplegenomes.RAST.CDS.1330, Latilactobacillus_curvatus_ELA204023__testmultiplegenomes.RAST.CDS.1157